Model Exported from COBRA Toolbox (MauxFear/MAFBA): Valine, Leucine, and Isoleucine Metabolism
Organism: Escherichia coli str. K-12 substr. MG1655
23 reactions and 16 genes.

- L-Threonine [cytosol] -> Ammonium [cytosol] + 2-Oxobutanoate [cytosol] + 0.00295327 P [unknownCompartment4]. L-threonine deaminase (EC 4.3.1.19), encoded by ilvA or tdcB.
- H+ [cytosol] + 2-Oxobutanoate [cytosol] + Pyruvate [cytosol] -> (S)-2-Aceto-2-hydroxybutanoate [cytosol] + CO2 [cytosol] + 0.000945034 P [unknownCompartment4]. 2-aceto-2-hydroxybutanoate synthase (EC 2.2.1.6), encoded by (ilvN and ilvB) or (ilvI and ilvH).
- H+ [cytosol] + (S)-2-Aceto-2-hydroxybutanoate [cytosol] + NADPH [cytosol] -> NADP+ [cytosol] + (R)-2,3-Dihydroxy-3-methylpentanoate [cytosol] + 0.00620204 P [unknownCompartment4]. Ketol-acid reductoisomerase (2-Acetolactate) (EC 1.1.1.86), encoded by ilvC.
- (R)-2,3-Dihydroxy-3-methylpentanoate [cytosol] -> H2O [cytosol] + (S)-3-Methyl-2-oxopentanoate [cytosol] + 0.00248385 P [unknownCompartment4]. Dihydroxy-acid dehydratase (2,3-dihydroxy-3-methylpentanoate) (EC 4.2.1.9), encoded by ilvD.
- L-Glutamate [cytosol] + (S)-3-Methyl-2-oxopentanoate [cytosol] -> 2-Oxoglutarate [cytosol] + L-Isoleucine [cytosol] + 0.000808761 P [unknownCompartment4]. Isoleucine transaminase (EC 2.6.1.42), encoded by ilvE.
- 2-Oxoglutarate [cytosol] + L-Isoleucine [cytosol] -> L-Glutamate [cytosol] + (S)-3-Methyl-2-oxopentanoate [cytosol] + 0.000309604 P [unknownCompartment4]. Isoleucine transaminase (EC 2.6.1.42), encoded by ilvE.
- 4-Methyl-2-oxopentanoate [cytosol] + L-Glutamate [cytosol] -> 2-Oxoglutarate [cytosol] + L-Leucine [cytosol] + 0.000949281 P [unknownCompartment4]. Leucine transaminase (irreversible) (EC 2.6.1.42), encoded by ilvE or tyrB.
- 2-Oxoglutarate [cytosol] + L-Valine [cytosol] -> 3-Methyl-2-oxobutanoate [cytosol] + L-Glutamate [cytosol] + 0.000782157 P [unknownCompartment4]. Valine transaminase (EC 2.6.1.42), encoded by ilvE.
- Acetyl-CoA [cytosol] + 3-Methyl-2-oxobutanoate [cytosol] + H2O [cytosol] -> H+ [cytosol] + 3-Carboxy-3-hydroxy-4-methylpentanoate [cytosol] + CoA [cytosol] + 7.56825e-05 P [unknownCompartment4]. 2-isopropylmalate synthase (EC 2.3.3.13), encoded by leuA.
- 3-Carboxy-3-hydroxy-4-methylpentanoate [cytosol] -> H2O [cytosol] + 2-Isopropylmaleate [cytosol] + 8.56053e-05 P [unknownCompartment4]. 2-isopropylmalate hydratase (EC 4.2.1.33), encoded by leuD and leuC.
- H2O [cytosol] + 2-Isopropylmaleate [cytosol] -> 3-Carboxy-3-hydroxy-4-methylpentanoate [cytosol] + 0.00315444 P [unknownCompartment4]. 2-isopropylmalate hydratase (EC 4.2.1.33), encoded by leuD and leuC.
- H2O [cytosol] + 2-Isopropylmaleate [cytosol] -> 3-Carboxy-2-hydroxy-4-methylpentanoate [cytosol] + 0.00315444 P [unknownCompartment4]. 3-isopropylmalate dehydratase (EC 4.2.1.33), encoded by leuD and leuC.
- NAD+ [cytosol] + 3-Carboxy-2-hydroxy-4-methylpentanoate [cytosol] -> H+ [cytosol] + 3-Carboxy-4-methyl-2-oxopentanoate [cytosol] + NADH [cytosol] + 0.000249635 P [unknownCompartment4]. 3-isopropylmalate dehydrogenase (EC 1.1.1.85), encoded by leuB or dmlA.
- H+ + 3-Carboxy-4-methyl-2-oxopentanoate -> 4-Methyl-2-oxopentanoate + CO2 in the cytosol. 2-Oxo-4-methyl-3-carboxypentanoate decarboxylation (EC 1.1.1.85), spontaneous (no gene).
- 3-Carboxy-2-hydroxy-4-methylpentanoate [cytosol] -> H2O [cytosol] + 2-Isopropylmaleate [cytosol] + 8.56053e-05 P [unknownCompartment4]. 3-isopropylmalate dehydratase (EC 4.2.1.33), encoded by leuD and leuC.
- 3-Methyl-2-oxobutanoate [cytosol] + L-Alanine [cytosol] -> L-Valine [cytosol] + Pyruvate [cytosol] + 0.00148943 P [unknownCompartment4]. Valine-pyruvate aminotransferase (EC 2.6.1.66), encoded by avtA.
- H+ [cytosol] + 2 Pyruvate [cytosol] -> (S)-2-Acetolactate [cytosol] + CO2 [cytosol] + 0.000800876 P [unknownCompartment4]. Acetolactate synthase (EC 2.2.1.6), encoded by (ilvI and ilvH) or (ilvN and ilvB).
- H+ [cytosol] + (S)-2-Acetolactate [cytosol] + NADPH [cytosol] -> (R)-2,3-Dihydroxy-3-methylbutanoate [cytosol] + NADP+ [cytosol] + 0.0245497 P [unknownCompartment4]. Ketol-acid reductoisomerase (2,3-dihydroxy-3-methylbutanoate) (EC 1.1.1.86), encoded by ilvC.
- (R)-2,3-Dihydroxy-3-methylbutanoate [cytosol] -> 3-Methyl-2-oxobutanoate [cytosol] + H2O [cytosol] + 0.00248385 P [unknownCompartment4]. Dihydroxy-acid dehydratase (2,3-dihydroxy-3-methylbutanoate) (EC 4.2.1.9), encoded by ilvD.
- 3-Methyl-2-oxobutanoate [cytosol] + L-Glutamate [cytosol] -> 2-Oxoglutarate [cytosol] + L-Valine [cytosol] + 0.00108712 P [unknownCompartment4]. Valine transaminase (EC 2.6.1.42), encoded by ilvE.
- L-Valine [cytosol] + Pyruvate [cytosol] -> 3-Methyl-2-oxobutanoate [cytosol] + L-Alanine [cytosol] + 0.00107161 P [unknownCompartment4]. Valine-pyruvate aminotransferase (EC 2.6.1.66), encoded by avtA.
- (R)-2,3-Dihydroxy-3-methylbutanoate [cytosol] + NADP+ [cytosol] -> H+ [cytosol] + (S)-2-Acetolactate [cytosol] + NADPH [cytosol] + 0.841705 P [unknownCompartment4]. Ketol-acid reductoisomerase (2,3-dihydroxy-3-methylbutanoate) (EC 1.1.1.86), encoded by ilvC.
- NADP+ [cytosol] + (R)-2,3-Dihydroxy-3-methylpentanoate [cytosol] -> H+ [cytosol] + (S)-2-Aceto-2-hydroxybutanoate [cytosol] + NADPH [cytosol] + 5.65174 P [unknownCompartment4]. Ketol-acid reductoisomerase (2-Acetolactate) (EC 1.1.1.86), encoded by ilvC.